One subsystem of Published model iMB745, a genome-scale metabolic model of Methanosarcina acetivorans C2A: 7 reactions and 3 genes.
The model file names no subsystems; reactions are grouped by the subsystem or pathway that their identifiers have in BiGG, VMH, KEGG or MetaCyc, so a group may be only a fragment of its pathway.

reaction | equation | compartment | EC | gene rule | PMID
Alkaline phosphatase  Dihydroneopterin | ahdt + 3 h2o → dhnpt + 2 h + 3 pi | cytoplasm | 3.1.3.1 | MA_RS22765 | -
DHNPA2 | dhnpt → 6hmhpt + gcald + h | cytoplasm | - | - | -
Folate reductase | fol + 2 h + nadph → dhf + nadp | cytoplasm | 1.5.1.3 | - | -
Methylenetetrahydrofolate dehydrogenase  NAD | mlthf + nad ⇌ h + methf + nadh | cytoplasm | 1.5.1.15 | MA_RS18390 | -
Methenyltetrahydrofolate cyclohydrolase | h2o + methf ⇌ 10fthf | cytoplasm | 1.5.1.15, 3.5.4.9 | MA_RS18390 | -
5,10-methylenetetrahydrofolate reductase (NADH) | h + mlthf + nadh → 5mthf + nad | cytoplasm | 1.5.1.20 | MA_RS18370 | -
5 10 methylenetetrahydrofolatereductase  NADPH | h + mlthf + nadph → 5mthf + nadp | cytoplasm | 1.5.1.20 | MA_RS18370 | -

Genes: MA_RS22765, MA_RS18390, MA_RS18370

Subsystem: Folate Metabolism